Metabolic pathways - Synechococcus sp. KORDI-49 (part 5 of 6)
KEGG pathway synr01100
Organism: Synechococcus sp. KORDI-49 (Prokaryotes > Bacteria > Cyanobacteriota > Synechococcus)
Genes are placed on KEGG's reference pathway by orthology. The organism may not use every step.

Further reactions
  L-Glutamate <=> L-Glutamine. L-Glutamine + H2O <=> L-Glutamate + Ammonia (R00256, EC 3.5.1.2, 6.3.5.5). Catalysed by carbamoyl-phosphate synthase large subunit: carB; carbamoyl-phosphate synthase small subunit: KR49_03155; phosphoribosylformylglycinamidine synthase subunit PurQ / glutaminase: KR49_04415.
  L-Glutamate <=> D-Glutamate (R00260, EC 5.1.1.3). Catalysed by glutamate racemase: KR49_03245.
  (4R)-4-Hydroxy-2-oxoglutarate <=> L-erythro-4-Hydroxyglutamate. L-erythro-4-Hydroxyglutamate + 2-Oxoglutarate <=> (4R)-4-Hydroxy-2-oxoglutarate + L-Glutamate (R05052, EC 2.6.1.1). Catalysed by aspartate aminotransferase: KR49_02500.
  Glyoxylate <=> Glycolate. Glycolate + Acceptor <=> Glyoxylate + Reduced acceptor (R00476, EC 1.1.99.14). Catalysed by glycolate dehydrogenase FAD-linked subunit: KR49_12385; glycolate dehydrogenase FAD-binding subunit: KR49_09755; glycolate dehydrogenase iron-sulfur subunit: KR49_09765.
  L-Serine + Glyoxylate <=> Glycine + Hydroxypyruvate. L-Serine + Pyruvate <=> Hydroxypyruvate + L-Alanine (R00585, EC 2.6.1.51). Catalysed by alanine-glyoxylate transaminase / serine-glyoxylate transaminase / serine-pyruvate transaminase: KR49_02915.
  alpha-Aminopropiononitrile <=> Alanine. alpha-Aminopropiononitrile + 2 H2O <=> Alanine + Ammonia (R03542, EC 3.5.5.1). Catalysed by nitrilase: KR49_01065.
  gamma-Amino-gamma-cyanobutanoate <=> Glutamate. gamma-Amino-gamma-cyanobutanoate + 2 H2O <=> Glutamate + Ammonia (R01887, EC 3.5.5.1). Catalysed by nitrilase: KR49_01065.
  L-Aspartate <=> N-Acetyl-L-aspartate. N-Acetyl-L-aspartate + H2O <=> Acetate + L-Aspartate (R00488, EC 3.5.1.15). Catalysed by aspartoacylase: KR49_11650.
  Acetate <=> Acetyl adenylate. ATP + Acetate <=> Diphosphate + Acetyl adenylate (R00316, EC 6.2.1.1). Catalysed by acetyl-CoA synthetase: KR49_03230.
  Acetyl adenylate <=> Acetyl-CoA. Acetyl adenylate + CoA <=> AMP + Acetyl-CoA (R00236, EC 6.2.1.1). Catalysed by acetyl-CoA synthetase: KR49_03230.
  Acetaldehyde <=> Acetate. Acetaldehyde + NAD+ + H2O <=> Acetate + NADH + H+ (R00710, EC 1.2.1.3). Catalysed by aldehyde dehydrogenase (NAD+): KR49_11540.
  Acetyl phosphate <=> Acetate. Acetyl phosphate + H2O <=> Acetate + Orthophosphate (R00317, EC 3.6.1.7). Catalysed by acylphosphatase: KR49_04775.
  Pyruvate <=> Acetyl-CoA. Pyruvate + CoA + NAD+ <=> Acetyl-CoA + CO2 + NADH + H+ (R00209, EC 1.2.1.104). Catalysed by pyruvate dehydrogenase E1 component subunit alpha: KR49_13715; pyruvate dehydrogenase E1 component subunit beta: KR49_03000; dihydrolipoyl dehydrogenase: KR49_13665; pyruvate dehydrogenase E2 component (dihydrolipoyllysine-residue acetyltransferase): KR49_05210.
  Pyruvate <=> L-Cysteine. L-Cysteine + H2O <=> Hydrogen sulfide + Pyruvate + Ammonia (R00782, EC 4.4.1.1). Catalysed by cystathionine gamma-lyase: KR49_05190.
  L-Cystine <=> Thiocysteine. L-Cystine + H2O <=> Pyruvate + Ammonia + Thiocysteine (R02408, EC 4.4.1.1). Catalysed by cystathionine gamma-lyase: KR49_05190.
  L-Cysteate <=> 3-Sulfopyruvate. L-Cysteate + 2-Oxoglutarate <=> 3-Sulfopyruvate + L-Glutamate (R02433, EC 2.6.1.1). Catalysed by aspartate aminotransferase: KR49_02500.
  D-Alanine <=> D-Alanyl-D-alanine. ATP + 2 D-Alanine <=> ADP + Orthophosphate + D-Alanyl-D-alanine (R01150, EC 6.3.2.4). Catalysed by D-alanine-D-alanine ligase: KR49_13585.
  3-Sulfinylpyruvate <=> 3-Sulfino-L-alanine. 3-Sulfino-L-alanine + 2-Oxoglutarate <=> 3-Sulfinylpyruvate + L-Glutamate (R02619, EC 2.6.1.1). Catalysed by aspartate aminotransferase: KR49_02500.
  L-Cysteine + [Enzyme]-cysteine <=> [Enzyme]-S-sulfanylcysteine. [Enzyme]-cysteine + L-Cysteine <=> [Enzyme]-S-sulfanylcysteine + L-Alanine (R07460, EC 2.8.1.7). Catalysed by cysteine desulfurase: KR49_02055, KR49_07745.
  Mercaptopyruvate <=> L-Cysteine. L-Cysteine + 2-Oxoglutarate <=> Mercaptopyruvate + Glutamate (R00896, EC 2.6.1.1). Catalysed by aspartate aminotransferase: KR49_02500.
  Phosphoenolpyruvate <=> Pyruvate. Nucleoside triphosphate + Pyruvate <=> NDP + Phosphoenolpyruvate (R02320, EC 2.7.1.40). Catalysed by pyruvate kinase: KR49_01815.
  Oxaloacetate <=> L-Aspartate. L-Aspartate + H2O + Oxygen <=> Oxaloacetate + Ammonia + Hydrogen peroxide (R00357, EC 1.4.3.16). Catalysed by L-aspartate oxidase: KR49_07245.
  Glycine <=> N,N-Dimethylglycine. 2 S-Adenosyl-L-methionine + Glycine <=> 2 S-Adenosyl-L-homocysteine + N,N-Dimethylglycine (R10060, EC 2.1.1.156). Catalysed by glycine/sarcosine N-methyltransferase: KR49_11730.
  N,N-Dimethylglycine <=> Betaine. S-Adenosyl-L-methionine + N,N-Dimethylglycine <=> S-Adenosyl-L-homocysteine + Betaine (R07244, EC 2.1.1.161). Catalysed by dimethylglycine N-methyltransferase: KR49_11735.
  2-Oxoglutarate <=> Succinyl-CoA. 2-Oxoglutarate + CoA + NAD+ <=> Succinyl-CoA + CO2 + NADH + H+ (R08549, EC 1.2.1.105). Catalysed by dihydrolipoyl dehydrogenase: KR49_13665.
  D-Glutamate <=> D-Glutamine. D-Glutamine + H2O <=> D-Glutamate + Ammonia (R01579, EC 3.5.1.2). Catalysed by phosphoribosylformylglycinamidine synthase subunit PurQ / glutaminase: KR49_04415.
  (S)-Methylmalonate semialdehyde <=> Methylmalonate. (S)-Methylmalonate semialdehyde + NAD+ + H2O <=> Methylmalonate + NADH + H+ (R03869, EC 1.2.1.3). Catalysed by aldehyde dehydrogenase (NAD+): KR49_11540.
  Mandelonitrile <=> Prunasin. Prunasin + H2O <=> Mandelonitrile + D-Glucose (R02558, EC 3.2.1.21). Catalysed by beta-glucosidase: KR49_07335.
  Prunasin <=> Amygdalin. Prunasin + D-Glucose <=> Amygdalin + H2O (R02985, EC 3.2.1.21). Catalysed by beta-glucosidase: KR49_07335.
  Quercetin <=> Isoquercitrin. Isoquercitrin + H2O <=> Quercetin + beta-D-Glucose (R13065, EC 3.2.1.21). Catalysed by beta-glucosidase: KR49_07335.
  D-Ribulose 5-phosphate <=> D-Ribulose. ATP + D-Ribulose <=> ADP + D-Ribulose 5-phosphate (R01526, EC 2.7.1.47). Catalysed by D-ribulokinase: KR49_11365.
  GTP <=> Guanosine 3'-diphosphate 5'-triphosphate. ATP + GTP <=> AMP + Guanosine 3'-diphosphate 5'-triphosphate (R00429, EC 2.7.6.5). Catalysed by GTP diphosphokinase / guanosine-3',5'-bis(diphosphate) 3'-diphosphatase: KR49_07870.
  Guanosine 3'-diphosphate 5'-triphosphate <=> Guanosine 3',5'-bis(diphosphate). Guanosine 3'-diphosphate 5'-triphosphate + H2O <=> Guanosine 3',5'-bis(diphosphate) + Orthophosphate (R03409, EC 3.6.1.11, 3.6.1.40). Catalysed by exopolyphosphatase / guanosine-5'-triphosphate,3'-diphosphate pyrophosphatase: KR49_12190.
  Guanosine 3',5'-bis(diphosphate) <=> GDP. Guanosine 3',5'-bis(diphosphate) + H2O <=> GDP + Diphosphate (R00336, EC 3.1.7.2). Catalysed by GTP diphosphokinase / guanosine-3',5'-bis(diphosphate) 3'-diphosphatase: KR49_07870.
  GDP <=> GTP. GTP + Pyruvate <=> GDP + Phosphoenolpyruvate (R00430, EC 2.7.1.40). Catalysed by pyruvate kinase: KR49_01815.
  Guanine <=> GMP. GMP + Diphosphate <=> Guanine + 5-Phospho-alpha-D-ribose 1-diphosphate (R01229, EC 2.4.2.22). Catalysed by xanthine phosphoribosyltransferase: KR49_12360.
  Xanthine <=> Xanthosine 5'-phosphate. Xanthosine 5'-phosphate + Diphosphate <=> Xanthine + 5-Phospho-alpha-D-ribose 1-diphosphate (R02142, EC 2.4.2.22). Catalysed by xanthine phosphoribosyltransferase: KR49_12360.
  Xanthosine 5'-phosphate <=> Xanthosine. Xanthosine 5'-phosphate + H2O <=> Xanthosine + Orthophosphate (R02719, EC 3.1.3.5). Catalysed by 5'/3'-nucleotidase: KR49_13815.
  GTP <=> dGTP. dGTP + Thioredoxin disulfide + H2O <=> GTP + Thioredoxin (R02020, EC 1.17.4.2). Catalysed by ribonucleotide reductase, class II: KR49_02590.
  dGTP <=> dGMP. dGTP + H2O <=> dGMP + Diphosphate (R01855, EC 3.6.1.-). Catalysed by XTP/dITP diphosphohydrolase: KR49_10100.
  Deoxyguanosine <=> dGMP. dGMP + H2O <=> Deoxyguanosine + Orthophosphate (R01968, EC 3.1.3.5). Catalysed by 5'/3'-nucleotidase: KR49_13815.
  Tetrahydrofolate <=> 10-Formyltetrahydrofolate. 10-Formyltetrahydrofolate + H2O <=> Formate + Tetrahydrofolate (R00944, EC 3.5.1.10). Catalysed by formyltetrahydrofolate deformylase: KR49_08795.
  Folinic acid <=> 5,10-Methenyltetrahydrofolate. ATP + Folinic acid + H+ <=> ADP + Orthophosphate + 5,10-Methenyltetrahydrofolate (R02301, EC 6.3.3.2). Catalysed by 5-formyltetrahydrofolate cyclo-ligase: KR49_04980.
  Tetrahydrofolate <=> 10-Formyltetrahydrofolate. L-Methionyl-tRNA + 10-Formyltetrahydrofolate <=> Tetrahydrofolate + N-Formylmethionyl-tRNA (R03940, EC 2.1.2.9). Catalysed by methionyl-tRNA formyltransferase: KR49_02375.
  Tetrahydrofolate <=> 5,10-Methenyltetrahydrofolate. 5'-Phosphoribosylglycinamide + 5,10-Methenyltetrahydrofolate + H2O <=> 5'-Phosphoribosyl-N-formylglycinamide + Tetrahydrofolate (R04326, EC 2.1.2.2). Catalysed by phosphoribosylglycinamide formyltransferase 1: KR49_02010.
  L-Methionine <=> Methanethiol. O-Acetyl-L-homoserine + Methanethiol <=> L-Methionine + Acetate (R00651, EC 2.5.1.49). Catalysed by O-acetylhomoserine (thiol)-lyase: KR49_04115.
  Sulfate <=> Adenylyl sulfate. ADP + Sulfate <=> Orthophosphate + Adenylyl sulfate (R00530, EC 2.7.7.5). Catalysed by sulfate adenylyltransferase (ADP) / ATP adenylyltransferase: KR49_02160.
  Adenylyl sulfate <=> P1,P4-Bis(5'-adenosyl)tetraphosphate. Adenylyl sulfate + ATP <=> Sulfate + P1,P4-Bis(5'-adenosyl)tetraphosphate (R01618, EC 2.7.7.53). Catalysed by sulfate adenylyltransferase (ADP) / ATP adenylyltransferase: KR49_02160.
  Adenosine <=> Adenine. Adenosine + Orthophosphate <=> Adenine + alpha-D-Ribose 1-phosphate (R01561, EC 2.4.2.1). Catalysed by purine-nucleoside/S-methyl-5'-thioadenosine phosphorylase / adenosine deaminase: KR49_12725.
  AMP <=> Adenine. AMP + Diphosphate <=> Adenine + 5-Phospho-alpha-D-ribose 1-diphosphate (R00190, EC 2.4.2.7). Catalysed by adenine phosphoribosyltransferase: KR49_04310.
  P1,P4-Bis(5'-adenosyl)tetraphosphate <=> ADP. ADP + ATP <=> Orthophosphate + P1,P4-Bis(5'-adenosyl)tetraphosphate (R00126, EC 2.7.7.53). Catalysed by sulfate adenylyltransferase (ADP) / ATP adenylyltransferase: KR49_02160.
  3',5'-Cyclic AMP <=> AMP. 3',5'-Cyclic AMP + H2O <=> AMP (R00191, EC 3.1.4.53). Catalysed by 3',5'-cyclic-AMP phosphodiesterase: KR49_04030.
  ATP <=> dATP. dATP + Thioredoxin disulfide + H2O <=> ATP + Thioredoxin (R02014, EC 1.17.4.2). Catalysed by ribonucleotide reductase, class II: KR49_02590.
  dATP <=> dADP. dATP + Pyruvate <=> dADP + Phosphoenolpyruvate (R01138, EC 2.7.1.40). Catalysed by pyruvate kinase: KR49_01815.
  dADP <=> dAMP. ATP + dAMP <=> ADP + dADP (R01547, EC 2.7.4.3). Catalysed by adenylate kinase: KR49_10850.
  dAMP <=> Deoxyadenosine. dAMP + H2O <=> Deoxyadenosine + Orthophosphate (R02088, EC 3.1.3.5). Catalysed by 5'/3'-nucleotidase: KR49_13815.
  Cob(I)yrinate a,c diamide <=> Adenosyl cobyrinate a,c diamide. Cob(I)yrinate a,c diamide + ATP <=> Adenosyl cobyrinate a,c diamide + Triphosphate (R05220, EC 2.5.1.17). Catalysed by cob(I)alamin adenosyltransferase: KR49_10330; cob(I)alamin adenosyltransferase: KR49_11025, KR49_12685.
  Phytyl diphosphate <=> Geranylgeranyl diphosphate. Geranylgeranyl diphosphate + 3 H+ + 3 NADPH <=> Phytyl diphosphate + 3 NADP+ (R02063, EC 1.3.1.83). Catalysed by geranylgeranyl diphosphate/geranylgeranyl-bacteriochlorophyllide a reductase: KR49_02790.
  1-(5'-Phosphoribosyl)-5-amino-4-imidazolecarboxamide <=> 5-Amino-4-imidazolecarboxyamide. 1-(5'-Phosphoribosyl)-5-amino-4-imidazolecarboxamide + Diphosphate <=> 5-Amino-4-imidazolecarboxyamide + 5-Phospho-alpha-D-ribose 1-diphosphate (R04378, EC 2.4.2.7). Catalysed by adenine phosphoribosyltransferase: KR49_04310.
  Dimethylallyl diphosphate <=> tRNA containing 6-isopentenyladenosine. Dimethylallyl diphosphate + tRNA adenine <=> Diphosphate + tRNA containing 6-isopentenyladenosine (R01122, EC 2.5.1.75). Catalysed by tRNA dimethylallyltransferase: KR49_09450.
  3-Methyl-2-oxobutanoic acid <=> L-Valine. L-Valine + H2O + NAD+ <=> 3-Methyl-2-oxobutanoic acid + Ammonia + NADH + H+ (R01434, EC 1.4.1.9). Catalysed by leucine dehydrogenase: KR49_10090.
  (S)-3-Methyl-2-oxopentanoic acid <=> L-Isoleucine. L-Isoleucine + NAD+ + H2O <=> (S)-3-Methyl-2-oxopentanoic acid + Ammonia + NADH + H+ (R02196, EC 1.4.1.9). Catalysed by leucine dehydrogenase: KR49_10090.
  D-Fructose <=> D-Fructose 6-phosphate. ATP + D-Fructose <=> ADP + D-Fructose 6-phosphate (R00760, EC 2.7.1.4). Catalysed by fructokinase: KR49_09505.
  D-Fructose 1-phosphate <=> Glycerone phosphate. D-Fructose 1-phosphate <=> Glycerone phosphate + D-Glyceraldehyde (R02568, EC 4.1.2.13). Catalysed by fructose-bisphosphate aldolase, class II: KR49_04435.
  beta-D-Glucose <=> beta-D-Glucose 6-phosphate. ATP + beta-D-Glucose <=> ADP + beta-D-Glucose 6-phosphate (R01600, EC 2.7.1.2). Catalysed by glucokinase: KR49_00590; glucokinase: KR49_00555.
  CTP <=> CMP. CTP + H2O <=> CMP + Diphosphate (R00515, EC 3.6.1.-). Catalysed by nucleoside triphosphate pyrophosphatase: KR49_12930.
  CMP <=> Cytidine. CMP + H2O <=> Cytidine + Orthophosphate (R00511, EC 3.1.3.5). Catalysed by 5'/3'-nucleotidase: KR49_13815.
  Cytidine <=> Uridine. Cytidine + H2O <=> Uridine + Ammonia (R01878, EC 3.5.4.5). Catalysed by cytidine deaminase: KR49_12370.
  Uracil <=> Cytosine. Cytosine + H2O <=> Uracil + Ammonia (R00974, EC 3.5.4.1). Catalysed by cytosine/creatinine deaminase: KR49_13615.
  CMP <=> Cytidine. ATP + Cytidine <=> ADP + CMP (R00513, EC 2.7.1.48). Catalysed by uridine kinase: KR49_01480.
  CMP <=> Cytidine. UTP + Cytidine <=> UDP + CMP (R00516). Catalysed by uridine kinase: KR49_01480.
  CMP <=> Cytidine. GTP + Cytidine <=> GDP + CMP (R00517, EC 2.7.1.48). Catalysed by uridine kinase: KR49_01480.
  CMP <=> Cytidine. dATP + Cytidine <=> dADP + CMP (R01548). Catalysed by uridine kinase: KR49_01480.
  CMP <=> Cytidine. dGTP + Cytidine <=> dGDP + CMP (R02091). Catalysed by uridine kinase: KR49_01480.
  CMP <=> Cytidine. dCTP + Cytidine <=> dCDP + CMP (R02371). Catalysed by uridine kinase: KR49_01480.
  CMP <=> Cytidine. dUTP + Cytidine <=> dUDP + CMP (R02372). Catalysed by uridine kinase: KR49_01480.
  CDP <=> CMP. ATP + CMP <=> ADP + CDP (R00512, EC 2.7.4.25). Catalysed by pantoate ligase / CMP/dCMP kinase: KR49_11150.
  CTP <=> dCTP. dCTP + Thioredoxin disulfide + H2O <=> CTP + Thioredoxin (R02022, EC 1.17.4.2). Catalysed by ribonucleotide reductase, class II: KR49_02590.
  dCTP <=> dUTP. dCTP + H2O <=> dUTP + Ammonia (R02325, EC 3.5.4.13). Catalysed by dCTP deaminase: KR49_10335.
  dUTP <=> UTP. dUTP + Thioredoxin disulfide + H2O <=> UTP + Thioredoxin (R02023, EC 1.17.4.2). Catalysed by ribonucleotide reductase, class II: KR49_02590.
  dUDP <=> dUMP. ATP + dUMP <=> ADP + dUDP (R02098, EC 2.7.4.9). Catalysed by dTMP kinase: KR49_07490.
  L-Serine <=> 5,10-Methylenetetrahydromethanopterin. L-Serine + 5,6,7,8-Tetrahydromethanopterin <=> 5,10-Methylenetetrahydromethanopterin + Glycine + H2O (R09099, EC 2.1.2.1). Catalysed by glycine hydroxymethyltransferase: KR49_10240.
  Uroporphyrinogen I <=> Coproporphyrinogen I. Uroporphyrinogen I <=> Coproporphyrinogen I + 4 CO2 (R04972, EC 4.1.1.37). Catalysed by uroporphyrinogen decarboxylase: KR49_00515.
  Protoporphyrin <=> Magnesium protoporphyrin. ATP + Protoporphyrin + Magnesium cation + H2O <=> ADP + Orthophosphate + Magnesium protoporphyrin + 2 H+ (R03877, EC 6.6.1.1). Catalysed by magnesium chelatase subunit H: KR49_04280; magnesium chelatase subunit D: KR49_10015; magnesium chelatase subunit I: KR49_04940.
  Magnesium protoporphyrin <=> Magnesium protoporphyrin monomethyl ester. S-Adenosyl-L-methionine + Magnesium protoporphyrin <=> S-Adenosyl-L-homocysteine + Magnesium protoporphyrin monomethyl ester (R04237, EC 2.1.1.11). Catalysed by magnesium-protoporphyrin O-methyltransferase: KR49_07715.
  Links NADPH + Magnesium protoporphyrin monomethyl ester and NADP+ + Divinylprotochlorophyllide. Magnesium protoporphyrin monomethyl ester + 3 NADPH + 3 H+ + 3 Oxygen <=> Divinylprotochlorophyllide + 3 NADP+ + 5 H2O (R10068, EC 1.14.13.81). Catalysed by magnesium-protoporphyrin IX monomethyl ester (oxidative) cyclase: KR49_02360.
  Protochlorophyllide <=> Chlorophyllide. Chlorophyllide + NADP+ <=> Protochlorophyllide + NADPH + H+ (R03845, EC 1.3.1.33). Catalysed by protochlorophyllide reductase: KR49_02665, KR49_12805.
  Chlorophyllide <=> Chlorophyll a. Chlorophyllide + Phytyl diphosphate <=> Chlorophyll a + Diphosphate (R06284, EC 2.5.1.62). Catalysed by chlorophyll/bacteriochlorophyll a synthase: KR49_13170.
  Protochlorophyllide <=> Chlorophyllide. Chlorophyllide + Oxidized ferredoxin + 2 ADP + 2 Orthophosphate <=> Protochlorophyllide + Reduced ferredoxin + 2 ATP + 2 H2O (R06282, EC 1.3.7.7). Catalysed by light-independent protochlorophyllide reductase subunit L: chlL (KR49_12810); light-independent protochlorophyllide reductase subunit N: KR49_12820; light-independent protochlorophyllide reductase subunit B: KR49_12815.
  Divinylprotochlorophyllide <=> Protochlorophyllide. Divinylprotochlorophyllide + NADPH + H+ <=> Protochlorophyllide + NADP+ (R06896, EC 1.3.1.75). Catalysed by divinyl chlorophyllide a 8-vinyl-reductase: KR49_03475.
  Heme <=> Heme O. Heme + H2O + trans,trans-Farnesyl diphosphate <=> Heme O + Diphosphate (R07411, EC 2.5.1.141). Catalysed by heme o synthase: KR49_12125.
  Heme O <=> Heme A. Heme O + H2O + 2 Acceptor <=> Heme A + 2 Reduced acceptor (R07412, EC 1.17.99.9). Catalysed by heme a synthase: KR49_12120.
  Heme <=> Biliverdin. Heme + 6 Reduced ferredoxin + 3 Oxygen + 6 H+ <=> Biliverdin + Fe2+ + CO + 6 Oxidized ferredoxin + 3 H2O (R11579, EC 1.14.15.20). Catalysed by heme oxygenase (biliverdin-producing, ferredoxin): KR49_09805.
  L-Proline <=> Hydroxyproline. L-Proline + 2-Oxoglutarate + Oxygen <=> Hydroxyproline + Succinate + CO2 (R01252, EC 1.14.11.2). Catalysed by prolyl 4-hydroxylase: KR49_08085.
  Hydroxyproline <=> L-1-Pyrroline-3-hydroxy-5-carboxylate. Hydroxyproline + NAD+ <=> L-1-Pyrroline-3-hydroxy-5-carboxylate + NADH + H+ (R03291, EC 1.5.1.2). Catalysed by pyrroline-5-carboxylate reductase: KR49_05255.
  Hydroxyproline <=> L-1-Pyrroline-3-hydroxy-5-carboxylate. Hydroxyproline + NADP+ <=> L-1-Pyrroline-3-hydroxy-5-carboxylate + NADPH + H+ (R03293, EC 1.5.1.2). Catalysed by pyrroline-5-carboxylate reductase: KR49_05255.
  alpha-D-Ribose 1-phosphate <=> D-Ribose 5-phosphate (R01057, EC 5.4.2.2). Catalysed by phosphoglucomutase: KR49_07020.
  UMP <=> UTP. UTP + H2O <=> UMP + Diphosphate (R00662, EC 3.6.1.-). Catalysed by nucleoside triphosphate pyrophosphatase: KR49_12930.
  UMP <=> Uridine. UMP + H2O <=> Uridine + Orthophosphate (R00963, EC 3.1.3.5). Catalysed by 5'/3'-nucleotidase: KR49_13815.
  UMP <=> Uracil. UMP + Diphosphate <=> Uracil + 5-Phospho-alpha-D-ribose 1-diphosphate (R00966, EC 2.4.2.9). Catalysed by uracil phosphoribosyltransferase: KR49_02690; pyrimidine operon attenuation protein / uracil phosphoribosyltransferase: KR49_06155.
  UMP <=> Uridine. UTP + Uridine <=> UDP + UMP (R00967). Catalysed by uridine kinase: KR49_01480.
  UMP <=> Uridine. GTP + Uridine <=> GDP + UMP (R00968, EC 2.7.1.48). Catalysed by uridine kinase: KR49_01480.
  UMP <=> Uridine. ITP + Uridine <=> IDP + UMP (R00970). Catalysed by uridine kinase: KR49_01480.
  UMP <=> Uridine. dGTP + Uridine <=> dGDP + UMP (R01880). Catalysed by uridine kinase: KR49_01480.
  UMP <=> Uridine. dTTP + Uridine <=> dTDP + UMP (R02097). Catalysed by uridine kinase: KR49_01480.
  UMP <=> Uridine. dCTP + Uridine <=> dCDP + UMP (R02327). Catalysed by uridine kinase: KR49_01480.
  UMP <=> Uridine. dUTP + Uridine <=> dUDP + UMP (R02332). Catalysed by uridine kinase: KR49_01480.
  Riboflavin <=> FMN. FMN + H2O <=> Riboflavin + Orthophosphate (R00548, EC 3.1.3.2). Catalysed by acid phosphatase (class A): KR49_00490.
  Thiamin diphosphate <=> Thiamin monophosphate. Thiamin diphosphate + H2O <=> Thiamin monophosphate + Orthophosphate (R00615, EC 3.6.1.-). Catalysed by ribosome biogenesis GTPase / thiamine phosphate phosphatase: KR49_09030.
  Thiamin diphosphate <=> Thiamin triphosphate. Thiamin diphosphate + ADP <=> Thiamin triphosphate + AMP (R11319, EC 2.7.4.3). Catalysed by adenylate kinase: KR49_10850.
  Inositol 1-phosphate <=> myo-Inositol. Inositol 1-phosphate + H2O <=> myo-Inositol + Orthophosphate (R01185, EC 3.1.3.25). Catalysed by myo-inositol-1(or 4)-monophosphatase: KR49_01940, KR49_07215.
  2-Polyprenyl-6-methoxyphenol <=> 2-Polyprenyl-6-methoxy-1,4-benzoquinone. 2-Polyprenyl-6-methoxyphenol + Oxygen <=> 2-Polyprenyl-6-methoxy-1,4-benzoquinone + H2O (R08773, EC 1.14.13.-). Catalysed by 2-octaprenyl-6-methoxyphenol hydroxylase: KR49_04300.
  meso-2,6-Diaminoheptanedioate <=> UDP-N-acetylmuramoyl-L-alanyl-gamma-D-glutamyl-meso-2,6-diaminopimelate. ATP + UDP-N-acetylmuramoyl-L-alanyl-D-glutamate + meso-2,6-Diaminoheptanedioate <=> ADP + Orthophosphate + UDP-N-acetylmuramoyl-L-alanyl-gamma-D-glutamyl-meso-2,6-diaminopimelate (R02788, EC 6.3.2.13). Catalysed by UDP-N-acetylmuramoyl-L-alanyl-D-glutamate--2,6-diaminopimelate ligase: KR49_13010.
  UDP-N-acetylmuramoyl-L-alanyl-gamma-D-glutamyl-meso-2,6-diaminopimelate <=> UDP-N-acetylmuramoyl-L-alanyl-D-glutamyl-6-carboxy-L-lysyl-D-alanyl-D-alanine. ATP + UDP-N-acetylmuramoyl-L-alanyl-gamma-D-glutamyl-meso-2,6-diaminopimelate + D-Alanyl-D-alanine <=> ADP + Orthophosphate + UDP-N-acetylmuramoyl-L-alanyl-D-glutamyl-6-carboxy-L-lysyl-D-alanyl-D-alanine (R04617, EC 6.3.2.10). Catalysed by UDP-N-acetylmuramoyl-tripeptide--D-alanyl-D-alanine ligase: KR49_03295.
  UDP-N-acetylmuramoyl-L-alanyl-D-glutamyl-6-carboxy-L-lysyl-D-alanyl-D-alanine <=> Undecaprenyl-diphospho-N-acetylmuramoyl-L-alanyl-D-glutamyl-meso-2,6-diaminopimeloyl-D-alanyl-D-alanine. UDP-N-acetylmuramoyl-L-alanyl-D-glutamyl-6-carboxy-L-lysyl-D-alanyl-D-alanine + di-trans,poly-cis-Undecaprenyl phosphate <=> UMP + Undecaprenyl-diphospho-N-acetylmuramoyl-L-alanyl-D-glutamyl-meso-2,6-diaminopimeloyl-D-alanyl-D-alanine (R05630, EC 2.7.8.13). Catalysed by phospho-N-acetylmuramoyl-pentapeptide-transferase: KR49_08860.
  Undecaprenyl-diphospho-N-acetylmuramoyl-L-alanyl-D-glutamyl-meso-2,6-diaminopimeloyl-D-alanyl-D-alanine <=> Undecaprenyl-diphospho-N-acetylmuramoyl-(N-acetylglucosamine)-L-alanyl-D-glutamyl-meso-2,6-diaminopimeloyl-D-alanyl-D-alanine. Undecaprenyl-diphospho-N-acetylmuramoyl-L-alanyl-D-glutamyl-meso-2,6-diaminopimeloyl-D-alanyl-D-alanine + UDP-N-acetyl-alpha-D-glucosamine <=> Undecaprenyl-diphospho-N-acetylmuramoyl-(N-acetylglucosamine)-L-alanyl-D-glutamyl-meso-2,6-diaminopimeloyl-D-alanyl-D-alanine + UDP (R05032, EC 2.4.1.227). Catalysed by UDP-N-acetylglucosamine--N-acetylmuramyl-(pentapeptide) pyrophosphoryl-undecaprenol N-acetylglucosamine transferase: KR49_07930.
  Sucrose <=> D-Glucose 1-phosphate. Sucrose + Orthophosphate <=> D-Fructose + D-Glucose 1-phosphate (R00803, EC 2.4.1.7). Catalysed by sucrose phosphorylase: KR49_08490.
  Cellobiose <=> D-Glucose. Cellobiose + H2O <=> 2 D-Glucose (R00306, EC 3.2.1.21). Catalysed by beta-glucosidase: KR49_07335.
  Cellodextrin <=> Cellobiose. Cellodextrin + (n-2) H2O <=> (n-2) D-Glucose + Cellobiose (R02887, EC 3.2.1.21). Catalysed by beta-glucosidase: KR49_07335.
  beta-D-Glucoside <=> D-Glucose. beta-D-Glucoside + H2O <=> D-Glucose + ROH (R03527, EC 3.2.1.21). Catalysed by beta-glucosidase: KR49_07335.
  D-Glucuronolactone <=> D-Glucarate. D-Glucuronolactone + NAD+ + 2 H2O <=> D-Glucarate + NADH + H+ (R02957, EC 1.2.1.3). Catalysed by aldehyde dehydrogenase (NAD+): KR49_11540.
  O-Succinyl-L-homoserine <=> 2-Oxobutanoate. O-Succinyl-L-homoserine + H2O <=> 2-Oxobutanoate + Succinate + Ammonia (R00999, EC 2.5.1.48). Catalysed by cystathionine gamma-synthase: KR49_05195.
  O-Succinyl-L-homoserine <=> L-Homocysteine. O-Succinyl-L-homoserine + Hydrogen sulfide <=> L-Homocysteine + Succinate (R01288, EC 2.5.1.48). Catalysed by cystathionine gamma-synthase: KR49_05195.
  Indole-3-acetaldehyde <=> Indole-3-acetate. Indole-3-acetaldehyde + NAD+ + H2O <=> Indole-3-acetate + NADH + H+ (R02678, EC 1.2.1.3). Catalysed by aldehyde dehydrogenase (NAD+): KR49_11540.
  3-Indoleacetonitrile <=> Indole-3-acetate. 3-Indoleacetonitrile + 2 H2O <=> Indole-3-acetate + Ammonia (R03093, EC 3.5.5.1). Catalysed by nitrilase: KR49_01065.
  Nicotinate D-ribonucleotide <=> Nicotinate D-ribonucleoside. Nicotinate D-ribonucleotide + H2O <=> Nicotinate D-ribonucleoside + Orthophosphate (R03346, EC 3.1.3.5). Catalysed by 5'/3'-nucleotidase: KR49_13815.
  NAD+ <=> NADP+. ATP + NAD+ <=> ADP + NADP+ (R00104, EC 2.7.1.23). Catalysed by NAD+ kinase: KR49_07630, ppnK (KR49_13885).
  NAD+ <=> NADP+. NADPH + NAD+ + H+ <=> NADP+ + NADH + H+ (R13176, EC 7.1.1.1). Catalysed by proton-translocating NAD(P)+ transhydrogenase subunit alpha: KR49_05085, KR49_05090; proton-translocating NAD(P)+ transhydrogenase subunit beta: KR49_05080.
  dGDP <=> dGTP. dGTP + Pyruvate <=> dGDP + Phosphoenolpyruvate (R01858, EC 2.7.1.40). Catalysed by pyruvate kinase: KR49_01815.
  dGDP <=> dGMP. ATP + dGMP <=> ADP + dGDP (R02090, EC 2.7.4.8). Catalysed by guanylate kinase: KR49_12240.
  dCDP <=> dCMP. ATP + dCMP <=> ADP + dCDP (R01665, EC 2.7.4.25). Catalysed by pantoate ligase / CMP/dCMP kinase: KR49_11150.
  4-Methyl-2-oxopentanoate <=> L-Leucine. L-Leucine + H2O + NAD+ <=> 4-Methyl-2-oxopentanoate + Ammonia + NADH + H+ (R01088, EC 1.4.1.9). Catalysed by leucine dehydrogenase: KR49_10090.
  2-(alpha-D-Mannosyl)-3-phosphoglycerate <=> 2-O-(alpha-D-Mannosyl)-D-glycerate. 2-(alpha-D-Mannosyl)-3-phosphoglycerate + H2O <=> 2-O-(alpha-D-Mannosyl)-D-glycerate + Orthophosphate (R05790, EC 3.1.3.70). Catalysed by mannosyl-3-phosphoglycerate phosphatase: KR49_08485.
  L-Alanine <=> Pyruvate. L-Alanine + NAD+ + H2O <=> Pyruvate + Ammonia + NADH + H+ (R00396, EC 1.4.1.1). Catalysed by alanine dehydrogenase: KR49_06235.
  L-Alanine <=> D-Alanine (R00401, EC 5.1.1.1). Catalysed by alanine racemase: KR49_10790.
  Indole <=> L-Tryptophan. L-Serine + Indole <=> L-Tryptophan + H2O (R00674, EC 4.2.1.20). Catalysed by tryptophan synthase alpha chain: trpA; tryptophan synthase beta chain: KR49_07680.
  Pyridoxal phosphate <=> Pyridoxamine phosphate. Pyridoxamine phosphate + H2O + Oxygen <=> Pyridoxal phosphate + Ammonia + Hydrogen peroxide (R00277, EC 1.4.3.5). Catalysed by pyridoxamine 5'-phosphate oxidase: KR49_03995.
  O-Phospho-L-serine <=> L-Cysteine. O-Phospho-L-serine + Hydrogen sulfide <=> L-Cysteine + Orthophosphate (R07274, EC 2.5.1.47). Catalysed by cysteine synthase: KR49_05200, KR49_07410.
  dTTP <=> dTMP. dTTP + H2O <=> dTMP + Diphosphate (R11323, EC 3.6.1.-). Catalysed by nucleoside triphosphate pyrophosphatase: KR49_12930.
  Thymidine <=> dTMP. dTMP + H2O <=> Thymidine + Orthophosphate (R01569, EC 3.1.3.5). Catalysed by 5'/3'-nucleotidase: KR49_13815.
  7,8-Diaminononanoate <=> 8-Amino-7-(carboxyamino)nonanoate. 7,8-Diaminononanoate + CO2 <=> 8-Amino-7-(carboxyamino)nonanoate (R12933, EC 6.3.3.3). Catalysed by dethiobiotin synthetase: KR49_05445.
  Biotin <=> Biotinyl-5'-AMP. ATP + Biotin <=> Diphosphate + Biotinyl-5'-AMP (R01074, EC 6.3.4.15). Catalysed by BirA family transcriptional regulator, biotin operon repressor / biotin---[acetyl-CoA-carboxylase] ligase: KR49_12030.
  Biotinyl-5'-AMP <=> Holo-[carboxylase]. Biotinyl-5'-AMP + Apo-[carboxylase] <=> AMP + Holo-[carboxylase] (R05145, EC 6.3.4.15). Catalysed by BirA family transcriptional regulator, biotin operon repressor / biotin---[acetyl-CoA-carboxylase] ligase: KR49_12030.
  Urea <=> HCO3-. Urea + 2 H2O <=> HCO3- + 2 Ammonia (R13420, EC 3.5.1.5). Catalysed by urease subunit alpha: ureC (KR49_08595); urease subunit beta: ureB (KR49_08590); urease subunit gamma: ureA (KR49_08585).
  HCO3- <=> CO2. HCO3- + H+ <=> CO2 + H2O (R10092, EC 4.2.1.1). Catalysed by carbonic anhydrase: KR49_08655; carbonic anhydrase: KR49_12865.
  Starch <=> Dextrin. Starch <=> Dextrin + Maltose (R02112, EC 3.2.1.1). Catalysed by maltose alpha-D-glucosyltransferase / alpha-amylase: KR49_11545.
  Starch <=> Cyclomaltodextrin (R11260, EC 2.4.1.19). Catalysed by cyclomaltodextrin glucanotransferase: KR49_01660.
  Maltodextrin <=> Maltose. Maltodextrin + H2O <=> Maltose (R11262, EC 3.2.1.1). Catalysed by maltose alpha-D-glucosyltransferase / alpha-amylase: KR49_11545.
  Maltose <=> alpha,alpha-Trehalose (R01557, EC 5.4.99.16). Catalysed by maltose alpha-D-glucosyltransferase / alpha-amylase: KR49_11545.
  Maltose <=> D-Glucose. Amylose + n D-Glucose <=> n Maltose (R05196, EC 2.4.1.25). Catalysed by 4-alpha-glucanotransferase: KR49_03480.
  4a-Hydroxytetrahydrobiopterin <=> Dihydrobiopterin. 4a-Hydroxytetrahydrobiopterin <=> Dihydrobiopterin + H2O (R04734, EC 4.2.1.96). Catalysed by 4a-hydroxytetrahydrobiopterin dehydratase: KR49_12455.
  Naringenin <=> Naringenin 7-O-beta-D-glucoside. Naringenin 7-O-beta-D-glucoside + H2O <=> Naringenin + beta-D-Glucose (R13081, EC 3.2.1.21). Catalysed by beta-glucosidase: KR49_07335.
  L-2,4-Diaminobutanoate <=> 1,3-Diaminopropane. L-2,4-Diaminobutanoate <=> 1,3-Diaminopropane + CO2 (R07650, EC 4.1.1.86). Catalysed by L-2,4-diaminobutyrate decarboxylase: KR49_02905.
  (S)-4-Hydroxymandelonitrile <=> Dhurrin. Dhurrin + H2O <=> (S)-4-Hydroxymandelonitrile + beta-D-Glucose (R10035, EC 3.2.1.21). Catalysed by beta-glucosidase: KR49_07335.
  Reduced FMN <=> Prenylated FMNH2. Dimethylallyl phosphate + Reduced FMN <=> Prenylated FMNH2 + Orthophosphate (R11225, EC 2.5.1.129). Catalysed by flavin prenyltransferase: KR49_02345.
  Molybdoenzyme molybdenum cofactor <=> Guanylyl molybdenum cofactor. Molybdoenzyme molybdenum cofactor + GTP <=> Guanylyl molybdenum cofactor + Diphosphate (R11581, EC 2.7.7.77). Catalysed by molybdenum cofactor guanylyltransferase: KR49_08630.
  5-Oxoproline <=> L-Glutamate. ATP + 5-Oxoproline + 2 H2O <=> ADP + Orthophosphate + L-Glutamate (R00251, EC 3.5.2.9). Catalysed by 5-oxoprolinase (ATP-hydrolysing) subunit B: KR49_06260.
